GCF_000020425.1-checkpoint (canc1993/cheshire-gapfilling): Anaplerotic Reactions
Organism: an organism or community that the file does not name
3 reactions and 3 genes.
The model file names no subsystems; reactions are grouped by the subsystem or pathway that their identifiers have in BiGG, VMH, KEGG or MetaCyc, so a group may be only a fragment of its pathway.

- H2O + Diphosphate -> H+ + 2 Phosphate in the cytosol. Inorganic diphosphatase (EC 3.6.1.1), encoded by G_WP_003828172_1 or WP_012578124.1.
- H2O + Inorganic triphosphate -> H+ + Phosphate + Diphosphate in the cytosol. Inorganic triphosphatase (EC 3.6.1.25), encoded by WP_012578124.1.
- CO2 + H2O + Phosphoenolpyruvate -> H+ + Oxaloacetate + Phosphate in the cytosol. Phosphoenolpyruvate carboxylase (EC 4.1.1.31), encoded by WP_012576511.1.

Genes: G_WP_003828172_1, WP_012578124.1, WP_012576511.1